Peptidoglycan biosynthesis in an organism or community that the file does not name
Subsystem of gapfilled_cpd00048_c0 (C-CoMP-STC/GEM-mit1002), a genome-scale metabolic model of an organism or community that the file does not name. It holds 7 reactions and 6 genes.
The model file names no subsystems; reactions are grouped by the subsystem or pathway that their identifiers have in BiGG, VMH, KEGG or MetaCyc, so a group may be only a fragment of its pathway.

reaction | equation | compartment | EC | gene rule | PMID
UDP-N-acetylmuramoyl-L-alanyl-D-glutamyl-L-lysine:alanyl-D-alanine | ATP + Ala-Ala + UDP-N-acetylmuramoyl-L-alanyl-gamma-D-glutamyl-L-lysine -> ADP + Phosphate + H+ + UDPMurAc(oyl-L-Ala-D-gamma-Glu-L-Lys-D-Ala-D-Ala) | cytosol | 6.3.2.10 | 2926 | -
UDPMurAc(oyl-L-Ala-D-gamma-Glu-L-Lys-D-Ala-D-Ala):undecaprenyl-phosphate phospho-N-acetylmuramoyl-pentapeptide-transferase | Undecaprenylphosphate + UDPMurAc(oyl-L-Ala-D-gamma-Glu-L-Lys-D-Ala-D-Ala) <-> UMP + MurAc(oyl-L-Ala-D-gamma-Glu-L-Lys-D-Ala-D-Ala)-diphospho- undecaprenol | cytosol | 2.7.8.13 | 2925 | -
UDP-N-acetylmuramoyl-L-alanyl-gamma-D-glutamyl-meso-2,6-diaminopimeloyl-D-alanyl-D-alanine:undecaprenyl-phosphate phospho-N-acetylmuramoyl-pentapeptide-transferase | Undecaprenylphosphate + UDP-N-acetylmuramoyl-L-alanyl-D-glutamyl-6-carboxy-L-lysyl-D-alanyl- D-alanine <-> UMP + Undecaprenyl-diphospho-N-acetylmuramoyl-L-alanyl-D-glutamyl-meso-2-6-diaminopimeloyl-D-alanyl-D-alanine | cytosol | 2.7.8.13 | 2925 | -
UDP-N-acetyl-D-glucosamine:undecaprenyl-diphospho-N-acetylmuramoyl-L-alanyl-gamma-D-glutamyl-meso-2,6-diaminopimeloyl-D-alanyl-D-alanine 4-beta-N-acetylglucosaminlytransferase | UDP-N-acetylglucosamine + Undecaprenyl-diphospho-N-acetylmuramoyl-L-alanyl-D-glutamyl-meso-2-6-diaminopimeloyl-D-alanyl-D-alanine <-> UDP + Undecaprenyl-diphospho-N-acetylmuramoyl--N-acetylglucosamine-L-ala-D-glu-meso-2-6-diaminopimeloyl-D-ala-D-ala | cytosol | 2.4.1.227 | 2922 | -
UDP-N-acetyl-D-glucosamine:N-acetyl-alpha-D-muramyl(oyl-L-Ala-gamma-D-Glu-L-Lys-D-Ala-D-Ala)-diphosphoundecaprenol 4-beta-N-acetylglucosaminlytransferase | UDP-N-acetylglucosamine + MurAc(oyl-L-Ala-D-gamma-Glu-L-Lys-D-Ala-D-Ala)-diphospho- undecaprenol <-> UDP + Undecaprenyl-diphospho-N-acetylmuramoyl-(N-acetylglucosamine)-L-alanyl-gamma-D-glutamyl-L-lysyl-D-alanyl-D-alanine | cytosol | 2.4.1.227 | 2922 | -
Undecaprenyl-diphospho-N-acetylmuramoyl-(N-acetylglucosamine)-L-alanyl-gamma-D-glutamyl-L-lysyl-D-alanyl-D-alanine:ammonia ligase (ADP-forming) | ATP + NH3 + Undecaprenyl-diphospho-N-acetylmuramoyl-(N-acetylglucosamine)-L-alanyl-gamma-D-glutamyl-L-lysyl-D-alanyl-D-alanine -> ADP + Phosphate + H+ + Undecaprenyl-diphospho-N-acetylmuramoyl-(N-acetylglucosamine)-L-alanyl-D-isoglutaminyl-L-lysyl-D-alanyl-D-alanine | cytosol | 6.3.5.- | 3079 | -
Undecaprenyl-diphosphate phosphohydrolase | H2O + Bactoprenyl diphosphate -> Phosphate + 2 H+ + Undecaprenylphosphate | cytosol | 3.6.1.27 | 2357 or 722 | -

Genes: 2922, 2925, 3079, 2926, 2357, 722